SRR9274730.asm1 (Gibbons-Lab/2021_microbiome_course_data): Methionine Metabolism
Organism: an organism or community that the file does not name
28 reactions and 21 genes.
The model file names no subsystems; reactions are grouped by the subsystem or pathway that their identifiers have in BiGG, VMH, KEGG or MetaCyc, so a group may be only a fragment of its pathway.

- 1,2-Dihydroxy-5-(methylthio)pent-1-en-3-one + O2 => 4-Methylthio-2-oxobutanoate + Formate + H+ in the cytosol. Acireductone dioxygenase (EC 1.13.11.54), no gene assigned.
- 4-Methylthio-2-oxobutanoate + L-Glutamate <=> 2-Oxoglutarate + H+ + L-Methionine in the cytosol. Methionine transaminase (EC 2.6.1.5, 2.6.1.57), encoded by k141_58_14.
- ATP + H2O + L-Methionine => S-Adenosyl-L-methionine + Phosphate + Diphosphate in the cytosol. Methionine adenosyltransferase (EC 2.5.1.6), encoded by k141_151_83.
- S-Adenosyl-L-methionine + Cytosine <=> 5-Methylcytosine + S-Adenosyl-L-homocysteine + H+ in the cytosol. Cytosine 5 methyltransferase (EC 2.1.1.37), encoded by k141_124_40.
- S-Adenosyl-L-homocysteine + H2O => Adenine + S-Ribosyl-L-homocysteine in the cytosol. S-adenosylhomocysteine nucleosidase (EC 3.2.2.9), encoded by k141_15_51 or k141_54_39.
- S-Ribosyl-L-homocysteine => 4,5-dihydroxy-2,3-pentanedione + L-Homocysteine in the cytosol. S-ribosylhomocysteine cleavage enzyme (EC 4.4.1.21), encoded by k141_15_50.
- S-Adenosyl-L-homocysteine + H2O <=> Adenosine + L-Homocysteine in the cytosol. Adenosylhomocysteinase (EC 3.3.1.1), encoded by k141_15_51.
- L-Homocysteine + L-Serine => L-Cystathionine + H2O in the cytosol. Cystathionine beta synthase (EC 4.2.1.22), encoded by k141_38_55.
- L-Cystathionine + H2O => 2-Oxobutanoate + L-Cysteine + Ammonium in the cytosol. Cystathionine g lyase (EC 4.4.1.1), encoded by k141_2_106 or k141_75_12.
- O Acetyl L homoserine + L-Cysteine <=> Acetate + L-Cystathionine + H+ in the cytosol. Metb1 (rev) (EC 2.5.1.48), encoded by k141_2_106.
- Acetate + H+ + L-Homocysteine + Sulfite + Oxidized thioredoxin => O Acetyl L homoserine + Reduced thioredoxin + Thiosulfate in the cytosol. HCYSS2, encoded by k141_2_106.
- O Acetyl L homoserine + Methanethiol => Acetate + H+ + L-Methionine in the cytosol. O acetylhomoserine  thiol  lyase (EC 2.5.1.49), encoded by k141_2_106 or (k141_38_55 and k141_75_12).
- H2O + L-Methionine => 2-Oxobutanoate + Methanethiol + Ammonium in the cytosol. Methionine g lyase (EC 4.4.1.11), encoded by k141_2_106.
- Hydrogen peroxide + L-Methionine => H2O + L-Methionine Sulfoxide in the cytosol. Methionine oxidation (spontaneous), spontaneous (no gene).
- L-Methionine Sulfoxide + Reduced thioredoxin => H2O + L-Methionine + Oxidized thioredoxin in the cytosol. L-methionine-S-oxide reductase (EC 1.8.4.13, 1.8.4.14), encoded by k141_105_191 or k141_144_8 or k141_68_7 or k141_74_41 or (k141_105_191 and k141_113_8) or (k141_113_8 and k141_144_8) or (k141_113_8 and k141_74_41) or (k141_144_8 and k141_68_7) or (k141_68_7 and k141_74_41).
- Hydrogen peroxide + L-Methionine => H2O + L-methionine-R-sulfoxide in the cytosol. Methionine oxidation 2 (spontaneous), spontaneous (no gene).
- L-methionine-R-sulfoxide + Reduced thioredoxin => H2O + L-Methionine + Oxidized thioredoxin in the cytosol. L-methionine-R-sulfoxide reductase (EC 1.8.4.14), encoded by k141_105_191 or k141_144_8 or k141_74_41 or (k141_105_191 and k141_113_8) or (k141_113_8 and k141_144_8) or (k141_113_8 and k141_74_41).
- L-Homocysteine + 5 Methyltetrahydropteroyltri L glutamate C25H36N8O12 <=> Tetrahydropteroyltri L glutamate C24H34N8O12 + L-Methionine in the cytosol. MS_1, encoded by k141_61_36.
- O Acetyl L homoserine + Hydrogen sulfide => Acetate + H+ + L-Homocysteine in the cytosol. O acetylhomoserine  thiol  lyase (EC 2.5.1.49), encoded by k141_2_106 or k141_75_12.
- S-Adenosyl-L-methionine + L-Homocysteine => S-Adenosyl-L-homocysteine + H+ + L-Methionine in the cytosol. Homocysteine S-methyltransferase (EC 2.1.1.10), encoded by k141_123_82 or k141_54_44.
- 5-Methyltetrahydrofolate + L-Homocysteine => H+ + L-Methionine + 5,6,7,8-Tetrahydrofolate in the cytosol. Methionine synthase (EC 2.1.1.13), encoded by k141_105_76 or k141_123_82.
- Hydrogen sulfide + O-Succinyl-L-homoserine <=> L-Homocysteine + Succinate + H+ in the cytosol. O succinylhomoserine lyase  H2S (EC 2.5.1.-, 2.5.1.48), encoded by k141_2_106.
- Hydrogen sulfide + O-Succinyl-L-homoserine <=> H+ + L-Homocysteine + Succinate in the cytosol. O-succinylhomoserine lyase (H2S) (EC 2.5.1.-, 2.5.1.48), encoded by k141_2_106.
- L-Cystathionine + H2O => L-Homocysteine + Ammonium + Pyruvate in the cytosol. Cystathionine b-lyase (EC 4.4.1.8), encoded by k141_136_51 or k141_21_19 or k141_2_106 or k141_75_12.
- L-Cysteine + O-Succinyl-L-homoserine => L-Cystathionine + H+ + Succinate in the cytosol. O-succinylhomoserine lyase (L-cysteine) (EC 2.5.1.48), encoded by k141_2_106 or k141_75_12.
- Acetyl-CoA + L-Homoserine => O Acetyl L homoserine + CoA in the cytosol. Homoserine O trans acetylase (EC 2.3.1.31), encoded by k141_2_106 or k141_73_19.
- L-Homoserine + Succinyl-CoA => CoA + O-Succinyl-L-homoserine in the cytosol. Homoserine O-succinyltransferase (EC 2.3.1.46), encoded by k141_73_19.
- H2O + O-Succinyl-L-homoserine => 2-Oxobutanoate + H+ + Ammonium + Succinate in the cytosol. O succinylhomoserine lyase  elimination   reversible (EC 2.5.1.48, 4.2.99.9), encoded by k141_2_106.